One subsystem of iMAC868 (jplfaria/play), a genome-scale metabolic model of Methanosarcina acetivorans C2A: 3 reactions and 4 genes.
The model file names no subsystems; reactions are grouped by the subsystem or pathway that their identifiers have in BiGG, VMH, KEGG or MetaCyc, so a group may be only a fragment of its pathway.

- H2O + H+ + DCMP C9H12N3O7P ⇌ Ammonium + DUMP C9H11N2O8P in the cytosol. dCMP deaminase (EC 3.5.4.12), encoded by MA_RS00715 or MA_RS00720.
- H2O + UTP C9H11N2O15P3 → UDP C9H11N2O12P2 + Phosphate + H+ in the cytosol. nucleoside-triphosphatase (UTP) (EC 3.1.3.2, 3.6.1.15, 3.6.1.39), encoded by MA_RS19310.
- 5mcyt + H2O + H+ → Ammonium + Thymine C5H6N2O2 in the cytosol. 5-Methylcytosine aminohydrolase, encoded by MA_RS13305.

Genes: MA_RS00715, MA_RS00720, MA_RS19310, MA_RS13305

Subsystem: Pyrimidine metabolism